Reactions with no subsystem in Escherichia coli P0299438 8
Subsystem of AGORA2 Escherichia coli P0299438 8, a genome-scale metabolic model of Escherichia coli P0299438 8, version 2.01. It holds 36 reactions and 11 genes.

- ADP [cytosol] + 4 H+ [periplasm] + phosphate [cytosol] => ATP [cytosol] + H2O [cytosol] + 3 H+ [cytosol]. ATP synthase (four protons for one ATP), periplasmatic, no gene assigned.
- 2 H+ [cytosol] + 0.5 O2 [cytosol] + Ubiquinol-8 [cytosol] => H2O [cytosol] + 2 H+ [periplasm] + Ubiquinone-8 [cytosol]. cytochrome oxidase bd (ubiquinol-8: 2 protons), periplasmatic, no gene assigned.
- Formate [cytosol] + 3 H+ [cytosol] + Ubiquinone-8 [cytosol] => CO2 [cytosol] + 2 H+ [periplasm] + Ubiquinol-8 [cytosol]. formate dehydrogenase (quinone-8: 2 protons), periplasmatic, no gene assigned.
- Reduced FMN + Isethionic acid + O2 => FMN + glycolaldehyde + H2O + H+ + Sulfite in the cytosol. FMNH2-dependent monooxygenase (EC 1.14.14.5), encoded by ECP02994388_RS06445. MetaNetX MNXR82815.
- Reduced FMN + methanesulfonate + O2 => formaldehyde + FMN + H2O + H+ + Sulfite in the cytosol. FMNH2-dependent monooxygenase (methanesulfonate) (EC 1.14.14.34, 1.14.14.5, 1.14.14.), encoded by ECP02994388_RS06445. MetaNetX MNXR82816.
- ethanesulfonate + Reduced FMN + O2 => Acetaldehyde + FMN + H2O + H+ + Sulfite in the cytosol. FMNH2-dependent monooxygenase (ethanesulfonate), encoded by ECP02994388_RS06445. MetaNetX MNXR82817.
- butanesulfonate + Reduced FMN + O2 => Butanal + FMN + H2O + H+ + Sulfite in the cytosol. FMNH2-dependent monooxygenase (butanesulfonate) (EC 1.14.14.5), encoded by ECP02994388_RS06445. MetaNetX MNXR82818.
- Reduced FMN + hexanesulfonate + O2 => FMN + H2O + H+ + hexanal + Sulfite in the cytosol. FMN-dependent monooxygenase (hexanesulfonate), encoded by ECP02994388_RS06445. MetaNetX MNXR94327.
- Reduced FMN + O2 + sulfoacetate => FMN + glyoxylate + H2O + H+ + Sulfite in the cytosol. FMNH2-dependent monooxygenase (sulfoacetate), encoded by ECP02994388_RS06445. MetaNetX MNXR82820.
- Reduced ferredoxin + NADP+ => Oxidized ferredoxin + H+ + NADPH in the cytosol. frdo (EC 1.18.1.2), encoded by ECP02994388_RS23620.
- Reduced ferredoxin => Oxidized ferredoxin + Hydrogen in the cytosol. hydrogen:ferredoxin oxidoreductase (EC 1.12.7.2), no gene assigned.
- Hydrogen [cytosol] + 2 H+ [cytosol] + Ubiquinone-8 [cytosol] => 2 H+ [periplasm] + Ubiquinol-8 [cytosol]. hydrogenase (ubiquinone-8: 2 protons), periplasmatic, no gene assigned.
- Hydrogen [cytosol] + 2 H+ [cytosol] + Menaquinone 8 [cytosol] => 2 H+ [periplasm] + Menaquinol 8 [cytosol]. Hydrogenase (menaquinone8: 2 protons), periplasmatic, no gene assigned.
- 4 H+ [cytosol] + Menaquinol 8 [cytosol] + 0.5 O2 [cytosol] => H2O [cytosol] + 4 H+ [periplasm] + Menaquinone 8 [cytosol]. Cytochrome oxidase, proton pump (Menaquinol), periplasmatic, no gene assigned.
- H+ + Menaquinone 8 + NADH => Menaquinol 8 + NAD+ in the cytosol. NADH dehydrogenase (menaquinone-8 & 0 protons) (EC 1.6.5.3), encoded by ECP02994388_RS07325. MetaNetX MNXR83428.
- 2 H+ [cytosol] + Menaquinol 8 [cytosol] + 0.5 O2 [cytosol] => H2O [cytosol] + 2 H+ [periplasm] + Menaquinone 8 [cytosol]. cytochrome oxidase bd (menaquinol-8: 2 protons), periplasmatic, no gene assigned.
- 0.0079397 10-Formyltetrahydrofolate + 0.0079397 2-Demethylmenaquinone 8 + 0.0079397 5-Methyltetrahydrofolate + 0.0079397 acyl carrier protein + 0.0018061 Peptidoglycan polymer (n subunits) + 0.0079397 Adenosylcobalamin + 0.26756 L-alanine + 0.0079397 S-Adenosyl-L-methionine + 0.1934 L-arginine + 0.14833 L-asparagine + 0.14833 L-aspartate + 41.2914 ATP + 0.0079397 calcium(2+) + 0.0079397 Chloride + 0.0085871 cardiolipin (tetraoctadecanoyl, n-C18:0) + 0.0085871 cardiolipin (14-methyl-hexadecanoyl, anteiso-C17) + 0.0085871 cardiolipin (15-methyl-hexadecanoyl, iso-C17) + 0.0079397 CoA + 0.0079397 Co2+ + 0.025039 core oligosaccharide lipid A + 0.026124 CTP + 0.0079397 Cu2+ + 0.056954 L-cysteine + 0.013275 dATP + 0.013598 dCTP + 0.013598 dGTP + DNA replication + 0.02504 dTDP-L-rhamnose + 0.013275 dTTP + 0.0079397 FAD + 0.0079397 Fe2+ + 0.0079397 Fe3+ + 0.261 L-glutamine + 0.261 L-glutamate + 0.40933 Glycine + 0.0079397 Reduced glutathione + 0.042403 GTP + 41.257 H+ + 0.081948 L-histidine + 0.27043 L-isoleucine + 0.0079397 potassium + 0.02504 KDO(2)-lipid IV(A) with laurate + 0.34746 L-leucine + 0.3237 L-lysine + 0.1135 L-methionine + 0.0079397 magnesium + 0.0079397 Mn2+ + 0.0079397 Menaquinone 8 + 0.0079397 NAD+ + 0.0079397 NADP+ + 0.0085871 phosphatidylethanolamine (dioctadecanoyl, n-C18:0) + 0.0085871 Phosphatidylethanolamine (14-methyl-hexadecanoyl, anteiso-C17) + 0.0085871 Phosphatidylethanolamine (15-methyl-hexadecanoyl, iso-C17) + 0.0085871 Phosphatidylglycerol (dioctadecanoyl, n-C18:0) + 0.0085871 Phosphatidylglycerol (14-methyl-hexadecanoyl, anteiso-C17) + 0.0085871 Phosphatidylglycerol (15-methyl-hexadecanoyl, iso-C17) + 0.17619 L-phenylalanine + 0.0079397 Protoheme + 0.16103 L-proline + Protein biosynthesis + 0.0079397 Putrescine + 0.0079397 Pyridoxal 5-phosphate + 0.0079397 Ubiquinone-8 + 0.0079397 Riboflavin + RNA transcription + 0.21675 L-serine + 0.0079397 Siroheme + 0.0079397 sulfate + 0.0079397 Spermidine + 0.0079397 5,6,7,8-Tetrahydrofolate + 0.0079397 Thiamine diphosphate + 0.18684 L-threonine + 0.054496 L-tryptophan + 0.11104 L-tyrosine + 0.0018061 Undecaprenyl diphosphate + 0.028225 UTP + 0.30772 L-valine + 0.0079397 Zinc => 0.0072242 Peptidoglycan polymer (n-1 subunits) + 41.257 ADP + 0.0079397 apoprotein + Produced biomass + 0.0079397 Cobinamide + 0.0079397 5,6-Dimethylbenzimidazole + 45.354 H2O + 41.2491 phosphate + 0.18489 Diphosphate in the cytosol. bio1, no gene assigned.
- Dimethyl sulfoxide + Menaquinol 8 => Dimethyl sulfide + H2O + Menaquinone 8 in the cytosol. Dimethyl sulfoxide reductase (Menaquinol 8) (EC 1.8.5.3), encoded by ECP02994388_RS06235 and ECP02994388_RS06240 and ECP02994388_RS06230. MetaNetX MNXR26703.
- Dimethyl sulfoxide [periplasm] + Menaquinol 8 [cytosol] => Dimethyl sulfide [periplasm] + H2O [periplasm] + Menaquinone 8 [cytosol]. Dimethyl sulfoxide reductase (Menaquinol), periplasmatic, no gene assigned.
- 2 H+ [periplasm] + 3 Menaquinol 8 [cytosol] + Nitrite [periplasm] => 2 H2O [periplasm] + 3 Menaquinone 8 [cytosol] + Ammonium [periplasm]. Ammonia-forming cytochrome c nitrite reductase, periplasmic (Menaquinol), periplasmatic, no gene assigned.
- 2 H+ [cytosol] + Menaquinol 8 [cytosol] + Nitrate [cytosol] => H2O [cytosol] + 2 H+ [periplasm] + Menaquinone 8 [cytosol] + Nitrite [cytosol]. Nitrate reductase (Menaquinol-8), periplasmatic, no gene assigned.
- 6 Ferricytochrome c + 2 H2O + Ammonium <=> 6 Ferrocytochrome C + 8 H+ + Nitrite in the cytosol. Cytochrome c nitrite reductase (EC 1.7.2.2), encoded by ECP02994388_RS24420. MetaNetX MNXR93873.
- Menaquinol 8 [cytosol] + Nitrate [periplasm] => H2O [periplasm] + Menaquinone 8 [cytosol] + Nitrite [periplasm]. Respiratory nitrate reductase, periplasmic (Menaquinol), periplasmatic, no gene assigned.
- 2 H+ [periplasm] + Nitrite [periplasm] + 3 Ubiquinol-8 [cytosol] => 2 H2O [periplasm] + Ammonium [periplasm] + 3 Ubiquinone-8 [cytosol]. Ammonia-forming cytochrome c nitrite reductase, periplasmic (Ubiquinol), periplasmatic, no gene assigned.
- H+ + Menaquinol 8 + Trimethylamine N-oxide => H2O + Menaquinone 8 + trimethylamine in the cytosol. Trimethylamine N-oxide reductase (menaquinol 8) (EC 1.6.6.9), encoded by ECP02994388_RS06230 and ECP02994388_RS06240 and ECP02994388_RS06235. MetaNetX MNXR26708.
- H+ [periplasm] + Menaquinol 8 [cytosol] + Trimethylamine N-oxide [periplasm] => H2O [periplasm] + Menaquinone 8 [cytosol] + trimethylamine [periplasm]. Trimethylamine N-oxide reductase menaquinol 8 (extracellular) irreversible, periplasmatic, no gene assigned.
- 2-Demethylmenaquinol 8 [cytosol] + H+ [periplasm] + Trimethylamine N-oxide [periplasm] <=> 2-Demethylmenaquinone 8 [cytosol] + H2O [periplasm] + trimethylamine [periplasm]. Trimethylamine N-oxide reductase demethylmenaquinol 8 (extracellular), periplasmatic, no gene assigned.
- 2-Demethylmenaquinone 8 + Hydrogen => 2-Demethylmenaquinol 8 in the cytosol. Hydrogenase (Demethylmenaquinone-8: 2 protons) (EC 1.12.99.6), encoded by (ECP02994388_RS06645 or ECP02994388_RS18320) and (ECP02994388_RS18335 or ECP02994388_RS06640). MetaNetX MNXR69268.
- 2-Demethylmenaquinol 8 + Dimethyl sulfoxide => 2-Demethylmenaquinone 8 + Dimethyl sulfide + H2O in the cytosol. Dimethyl sulfoxide reductase (Demethylmenaquinol 8) (EC 1.8.5.3), encoded by ECP02994388_RS06235 and ECP02994388_RS06240 and ECP02994388_RS06230. MetaNetX MNXR26772.
- 2-Demethylmenaquinone 8 + H+ + NADH => 2-Demethylmenaquinol 8 + NAD+ in the cytosol. NADH dehydrogenase (demethylmenaquinone-8 & 0 protons) (EC 1.6.5.3), encoded by ECP02994388_RS07325. MetaNetX MNXR26765.
- 2-Demethylmenaquinol 8 [cytosol] + Dimethyl sulfoxide [periplasm] => 2-Demethylmenaquinone 8 [cytosol] + Dimethyl sulfide [periplasm] + H2O [periplasm]. Dimethyl sulfoxide reductase (2-demethylmenaquinone), periplasmatic, no gene assigned.
- 2-Demethylmenaquinol 8 + H+ + Trimethylamine N-oxide => 2-Demethylmenaquinone 8 + H2O + trimethylamine in the cytosol. Trimethylamine N-oxide reductase (demethylmenaquinol 8) (EC 1.6.6.9), encoded by ECP02994388_RS06230 and ECP02994388_RS06240 and ECP02994388_RS06235. MetaNetX MNXR26771.
- H+ + NADH + Ubiquinone-8 => NAD+ + Ubiquinol-8 in the cytosol. NADH dehydrogenase (ubiquinone-8 ) (EC 1.6.5.3), encoded by ECP02994388_RS07325. MetaNetX MNXR83430.
- 4.5 H+ [cytosol] + NADH [cytosol] + Ubiquinone-8 [cytosol] => 3.5 H+ [periplasm] + NAD+ [cytosol] + Ubiquinol-8 [cytosol]. NADH dehydrogenase (ubiquinone-8 & 3.5 protons), periplasmatic, no gene assigned.
- 2 H+ [cytosol] + Nitrate [cytosol] + Ubiquinol-8 [cytosol] => H2O [cytosol] + 2 H+ [periplasm] + Nitrite [cytosol] + Ubiquinone-8 [cytosol]. Nitrate reductase (Ubiquinol-8), periplasmatic, no gene assigned.
- Nitrate [periplasm] + Ubiquinol-8 [cytosol] => H2O [periplasm] + Nitrite [periplasm] + Ubiquinone-8 [cytosol]. Respiratory nitrate reductase, periplasmic (Ubiquinol), periplasmatic, no gene assigned.